# Cardiolipin Biosynthesis CL(13:0/13:0/21:0/i-24:0) (SMP0303221)

Organism: Mus musculus
Category: Metabolite Pathway / Metabolic

## Description
Cardiolipin (CL) is an important component of the inner mitochondrial membrane where it constitutes about 20% of the total lipid composition. It is essential for the optimal function of numerous enzymes that are involved in mitochondrial energy metabolism (Wikipedia). Cardiolipin biosynthesis occurs mainly in the mitochondria, but there also exists an alternative synthesis route for CDP-diacylglycerol that takes place in the endoplasmic reticulum. This second route may supplement this pathway. All membrane-localized enzymes are coloured dark green in the image. First, dihydroxyacetone phosphate (or glycerone phosphate) from glycolysis is used by the cytosolic enzyme glycerol-3-phosphate dehydrogenase [NAD(+)] to synthesize sn-glycerol 3-phosphate. Second, the mitochondrial outer membrane enzyme glycerol-3-phosphate acyltransferase esterifies an acyl-group to the sn-1 position of sn-glycerol 3-phosphate to form 1-acyl-sn-glycerol 3-phosphate (lysophosphatidic acid or LPA). Third, the enzyme 1-acyl-sn-glycerol-3-phosphate acyltransferase converts LPA into phosphatidic acid (PA or 1,2-diacyl-sn-glycerol 3-phosphate) by esterifying an acyl-group to the sn-2 position of the glycerol backbone. PA is then transferred to the inner mitochondrial membrane to continue cardiolipin synthesis. Fourth, magnesium-dependent phosphatidate cytidylyltransferase catalyzes the conversion of PA into CDP-diacylglycerol. Fifth, CDP-diacylglycerol--glycerol-3-phosphate 3-phosphatidyltransferase synthesizes phosphatidylglycerophosphate (PGP). Sixth, phosphatidylglycerophosphatase and protein-tyrosine phosphatase dephosphorylates PGP to form phosphatidylglycerol (PG). Last, cardiolipin synthase catalyzes the synthesis of cardiolipin by transferring a phosphatidyl group from a second CDP-diacylglycerol to PG. It requires a divalent metal cation cofactor.

## References
PMID 3027100, PMID 3755721, PMID 3015943, PMID 1721057, PMID 16682971, PMID 16141072